Reactions with no subsystem in an organism or community that the file does not name (part 3 of 3)
Subsystem of Enterobacter_6 (cgj-tang/MAMBO_MCMC_run), a genome-scale metabolic model of an organism or community that the file does not name. It holds 450 reactions and 284 genes.

- Glycerol-3-phosphate + Tetradecenoyl-ACP → ACP + 1-tetradec-7-enoyl-sn-glycerol 3-phosphate in the cytosol_0. glycerol-3-phosphate acyltransferase (C14:1) (EC 2.3.1.15), encoded by ((kb|g.3092.peg.3621) and (kb|g.3092.peg.1780)) or (kb|g.3092.peg.4530).
- Tetradecenoyl-ACP + 1-tetradec-7-enoyl-sn-glycerol 3-phosphate → ACP + 1,2-ditetradec-7-enoyl-sn-glycerol 3-phosphate in the cytosol_0. 1-tetradec-7-enoyl-sn-glycerol 3-phosphate O-acyltransferase (n-C14:1) (EC 2.3.1.51), encoded by kb|g.3092.peg.3440.
- H2O + 1,2-ditetradec-7-enoyl-sn-glycerol 3-phosphate → H+ + tetradecenoate + 2-tetradec-7-enoyl-sn-glycerol 3-phosphate in the cytosol_0. Phospholipase A1 (phosphatidate, n-C14:1) (periplasm) (EC 3.1.1.32), encoded by kb|g.3092.peg.4830.
- H2O + 2-tetradec-7-enoyl-sn-glycerol 3-phosphate → H+ + Glycerol-3-phosphate + tetradecenoate in the cytosol_0. Lysophospholipase L2 (2-acylglycerophosphotidate, n-C14:1) (EC 3.1.1.5), encoded by kb|g.3092.peg.4421.
- Glycerol-3-phosphate + Dodecanoyl-ACP → ACP + 1-dodecanoyl-sn-glycerol 3-phosphate in the cytosol_0. glycerol-3-phosphate acyltransferase (C12:0) (EC 2.3.1.15), encoded by ((kb|g.3092.peg.3621) and (kb|g.3092.peg.1780)) or (kb|g.3092.peg.4530).
- Dodecanoyl-ACP + 1-dodecanoyl-sn-glycerol 3-phosphate → ACP + 1,2-didodecanoyl-sn-glycerol 3-phosphate in the cytosol_0. 1-tetradecanoyl-sn-glycerol 3-phosphate O-acyltransferase (n-C12:0) (EC 2.3.1.51), encoded by kb|g.3092.peg.3440.
- ATP + 1,2-Diacyl-sn-glycerol didodecanoyl ⇌ ADP + 1,2-didodecanoyl-sn-glycerol 3-phosphate in the cytosol_0. diacylglycerol kinase (n-C12:0) (EC 2.7.1.107), encoded by kb|g.3092.peg.4752.
- CTP + 1,2-didodecanoyl-sn-glycerol 3-phosphate ⇌ PPi + CDP-1,2-didodecanoylglycerol in the cytosol_0. CDP-diacylglycerol synthetase (n-C12:0) (EC 2.7.7.41), encoded by kb|g.3092.peg.865.
- H2O + CDP-1,2-didodecanoylglycerol → CMP + 1,2-didodecanoyl-sn-glycerol 3-phosphate in the cytosol_0. CDP-Diacylglycerol pyrophostatase (n-C12:0) (EC 3.6.1.26), encoded by kb|g.3092.peg.4635.
- L-Serine + CDP-1,2-didodecanoylglycerol → CMP + H+ + phosphatidylserine didodecanoyl in the cytosol_0. Phosphatidylserine syntase (n-C12:0) (EC 2.7.8.8), encoded by kb|g.3092.peg.3467.
- 2 H+ + phosphatidylserine didodecanoyl ⇌ CO2 + phosphatidylethanolamine didodecanoyl in the cytosol_0. Phosphatidylserine decarboxylase (n-C12:0) (EC 4.1.1.65), encoded by kb|g.3092.peg.5287.
- Glycerol-3-phosphate + Palmitoyl-CoA → CoA + 1-hexadecanoyl-sn-glycerol 3-phosphate in the cytosol_0. palmitoyl-glycerol-3-phosphate O-acyltransferase (EC 2.3.1.15), encoded by ((kb|g.3092.peg.3621) and (kb|g.3092.peg.1780)) or (kb|g.3092.peg.4530).
- Palmitoyl-CoA + 1-hexadecanoyl-sn-glycerol 3-phosphate → CoA + 1,2-dihexadecanoyl-sn-glycerol 3-phosphate in the cytosol_0. palmitoyl-1-acylglycerol-3-phosphate O-acyltransferase (EC 2.3.1.51), encoded by kb|g.3092.peg.3440.
- CTP + 1,2-dihexadecanoyl-sn-glycerol 3-phosphate ⇌ PPi + CDP-1,2-dihexadecanoylglycerol in the cytosol_0. CDP-diacylglycerol synthetase (n-C16:0) (EC 2.7.7.41), encoded by kb|g.3092.peg.865.
- L-Serine + CDP-1,2-dihexadecanoylglycerol → CMP + H+ + phosphatidylserine dihexadecanoyl in the cytosol_0. Phosphatidylserine syntase (n-C16:0) (EC 2.7.8.8), encoded by kb|g.3092.peg.3467.
- 2 H+ + phosphatidylserine dihexadecanoyl ⇌ CO2 + phosphatidylethanolamine dihexadecanoyl in the cytosol_0. Phosphatidylserine decarboxylase (n-C16:0) (EC 4.1.1.65), encoded by kb|g.3092.peg.5287.
- H2O + CDP-1,2-dihexadecanoylglycerol → CMP + 1,2-dihexadecanoyl-sn-glycerol 3-phosphate in the cytosol_0. CDP-Diacylglycerol pyrophostatase (n-C16:0) (EC 3.6.1.26), encoded by kb|g.3092.peg.4635.
- H2O + 1,2-dihexadecanoyl-sn-glycerol 3-phosphate ⇌ H+ + Palmitate + 2-hexadecanoyl-sn-glycerol 3-phosphate in the cytosol_0. Phospholipase A1 (phosphatidate, n-C16:0) (periplasm) (EC 3.1.1.32), encoded by kb|g.3092.peg.4830.
- Palmitoyl-ACP + 1-hexadecanoyl-sn-glycerol 3-phosphate → ACP + 1,2-dihexadecanoyl-sn-glycerol 3-phosphate in the cytosol_0. 1-hexadecanoyl-sn-glycerol 3-phosphate O-acyltransferase (n-C16:0) (EC 2.3.1.51), encoded by kb|g.3092.peg.3440.
- Glycerol-3-phosphate + CDP-1,2-ditetradecanoylglycerol ⇌ CMP + Phosphatidylglycerophosphate ditetradecanoyl in the cytosol_0. Phosphatidylglycerol synthase (n-C14:0) (EC 2.7.8.5), encoded by kb|g.3092.peg.275.
- H2O + Phosphatidylglycerophosphate ditetradecanoyl → Phosphate + H+ + Phosphatidylglycerol ditetradecanoyl in the cytosol_0. phosphatidylglycerol phosphate phosphatase (n-C14:0) (EC 3.1.3.27), encoded by kb|g.3092.peg.1700.
- Glycerol-3-phosphate + Hexadecenoyl-ACP → ACP + 1-hexadec-9-enoyl-sn-glycerol 3-phosphate in the cytosol_0. glycerol-3-phosphate acyltransferase (C16:1) (EC 2.3.1.15), encoded by ((kb|g.3092.peg.3621) and (kb|g.3092.peg.1780)) or (kb|g.3092.peg.4530).
- CTP + 1,2-ditetradec-7-enoyl-sn-glycerol 3-phosphate ⇌ PPi + CDP-1,2-ditetradec-7-enoylglycerol in the cytosol_0. CDP-diacylglycerol synthetase (n-C14:1) (EC 2.7.7.41), encoded by kb|g.3092.peg.865.
- L-Serine + CDP-1,2-ditetradec-7-enoylglycerol → CMP + H+ + phosphatidylserine ditetradec-7-enoyl in the cytosol_0. Phosphatidylserine syntase (n-C14:1) (EC 2.7.8.8), encoded by kb|g.3092.peg.3467.
- 2 H+ + phosphatidylserine ditetradec-7-enoyl ⇌ CO2 + phosphatidylethanolamine ditetradec-7-enoyl in the cytosol_0. Phosphatidylserine decarboxylase (n-C14:1) (EC 4.1.1.65), encoded by kb|g.3092.peg.5287.
- H2O + phosphatidylethanolamine ditetradec-7-enoyl → H+ + tetradecenoate + 1-Acyl-sn-glycero-3-phosphoethanolamine tetradec-7-enoyl in the cytosol_0. Phospholipase A2 (phosphatidylethanolamine, n-C14:1) (periplasm) (EC 3.1.1.4), encoded by kb|g.3092.peg.4830.
- H2O + phosphatidylethanolamine ditetradec-7-enoyl → H+ + tetradecenoate + 2-Acyl-sn-glycero-3-phosphoethanolamine tetradec-7-enoyl in the cytosol_0. Phospholipase A1 (phosphatidylethanolamine, n-C14:1) (periplasm) (EC 3.1.1.32), encoded by kb|g.3092.peg.4830.
- H2O + 2-Acyl-sn-glycero-3-phosphoethanolamine tetradec-7-enoyl → H+ + Glycerophosphoethanolamine + tetradecenoate in the cytosol_0. Lysophospholipase L2 (2-acylglycerophosphoethanolamine, n-C14:1) (EC 3.1.1.5), encoded by kb|g.3092.peg.4421.
- H2O + CDP-1,2-ditetradec-7-enoylglycerol → CMP + 1,2-ditetradec-7-enoyl-sn-glycerol 3-phosphate in the cytosol_0. CDP-Diacylglycerol pyrophostatase (n-C14:1) (EC 3.6.1.26), encoded by kb|g.3092.peg.4635.
- ATP + 1,2-Diacyl-sn-glycerol ditetradec-7-enoyl ⇌ ADP + 1,2-ditetradec-7-enoyl-sn-glycerol 3-phosphate in the cytosol_0. diacylglycerol kinase (n-C14:1) (EC 2.7.1.107), encoded by kb|g.3092.peg.4752.
- H2O + 1,2-ditetradec-7-enoyl-sn-glycerol 3-phosphate → H+ + tetradecenoate + 1-tetradec-7-enoyl-sn-glycerol 3-phosphate in the cytosol_0. Phospholipase A2 (phosphatidate, n-C14:1) (periplasm) (EC 3.1.1.4), encoded by kb|g.3092.peg.4830.
- H2O + 1-tetradec-7-enoyl-sn-glycerol 3-phosphate → H+ + Glycerol-3-phosphate + tetradecenoate in the cytosol_0. Lysophospholipase L1 (2-acylglycerophosphotidate, n-C14:1) (periplasm) (EC 3.1.1.5), encoded by kb|g.3092.peg.4421.
- Myristoyl-ACP + 1-tetradecanoyl-sn-glycerol 3-phosphate → ACP + 1,2-ditetradecanoyl-sn-glycerol 3-phosphate in the cytosol_0. 1-tetradecanoyl-sn-glycerol 3-phosphate O-acyltransferase (n-C14:0) (EC 2.3.1.51), encoded by kb|g.3092.peg.3440.
- ATP + 1,2-Diacyl-sn-glycerol ditetradecanoyl ⇌ ADP + 1,2-ditetradecanoyl-sn-glycerol 3-phosphate in the cytosol_0. diacylglycerol kinase (n-C14:0) (EC 2.7.1.107), encoded by kb|g.3092.peg.4752.
- CTP + 1,2-ditetradecanoyl-sn-glycerol 3-phosphate ⇌ PPi + CDP-1,2-ditetradecanoylglycerol in the cytosol_0. CDP-diacylglycerol synthetase (n-C14:0) (EC 2.7.7.41), encoded by kb|g.3092.peg.865.
- L-Serine + CDP-1,2-ditetradecanoylglycerol → CMP + H+ + phosphatidylserine ditetradecanoyl in the cytosol_0. Phosphatidylserine syntase (n-C14:0) (EC 2.7.8.8), encoded by kb|g.3092.peg.3467.
- 2 H+ + phosphatidylserine ditetradecanoyl ⇌ CO2 + phosphatidylethanolamine ditetradecanoyl in the cytosol_0. Phosphatidylserine decarboxylase (n-C14:0) (EC 4.1.1.65), encoded by kb|g.3092.peg.5287.
- H2O + CDP-1,2-ditetradecanoylglycerol → CMP + 1,2-ditetradecanoyl-sn-glycerol 3-phosphate in the cytosol_0. CDP-Diacylglycerol pyrophostatase (n-C14:0) (EC 3.6.1.26), encoded by kb|g.3092.peg.4635.
- H2O + Phosphatidylglycerol ditetradec-7-enoyl → H+ + tetradecenoate + 2-Acyl-sn-glycero-3-phosphoglycerol tetradec-7-enoyl in the cytosol_0. Phospholipase A1 (phosphatidylglycerol, n-C14:1) (periplasm) (EC 3.1.1.32), encoded by kb|g.3092.peg.4830.
- H2O + 2-Acyl-sn-glycero-3-phosphoglycerol tetradec-7-enoyl → H+ + Glycerophosphoglycerol + tetradecenoate in the cytosol_0. Lysophospholipase L2 (2-acylglycerophosphoglycerol, n-C14:1) (EC 3.1.1.5), encoded by kb|g.3092.peg.4421.
- L-Serine + CDP-1,2-dioctadecanoylglycerol → CMP + H+ + phosphatidylserine dioctadecanoyl in the cytosol_0. Phosphatidylserine syntase (n-C18:0) (EC 2.7.8.8), encoded by kb|g.3092.peg.3467.
- 2 H+ + phosphatidylserine dioctadecanoyl ⇌ CO2 + phosphatidylethanolamine dioctadecanoyl in the cytosol_0. Phosphatidylserine decarboxylase (n-C18:0) (EC 4.1.1.65), encoded by kb|g.3092.peg.5287.
- NADPH + H+ + 4-methyl-3-oxo-pentanoyl-ACP ⇌ NADP + 4-methyl-3-hydroxy-pentanoyl-ACP in the cytosol_0. 4-methyl-3-oxo-pentanoyl-ACP:NADP+ oxidoreductase (EC 1.1.1.0), encoded by (kb|g.3092.peg.3348) or (kb|g.3092.peg.4201) or (kb|g.3092.peg.1804) or (kb|g.3092.peg.1033) or (kb|g.3092.peg.2044) or (kb|g.3092.peg.3242) or (kb|g.3092.peg.1409).
- 4-methyl-3-hydroxy-pentanoyl-ACP ⇌ H2O + 4-methyl-trans-pent-2-enoyl-ACP in the cytosol_0. 4-methyl-3-hydroxy-pentanoyl-ACP hydro-lyase (EC 4.2.1.0), encoded by kb|g.3092.peg.385.
- NADH + H+ + 4-methyl-trans-pent-2-enoyl-ACP → NAD + 4-methyl-pentanoyl-ACP in the cytosol_0. 4-methyl-trans-pent-2-enoyl-ACP:NAD+ oxidoreductase (A-specific) (EC 1.3.1.0), encoded by kb|g.3092.peg.1168.
- H+ + Malonyl-acyl-carrierprotein- + 4-methyl-pentanoyl-ACP → CO2 + ACP + 6-methyl-3-oxo-heptanoyl-ACP in the cytosol_0. 4-methyl-pentanoyl-ACP:malonyl-[acyl-carrier-protein] C-acyltransferase (decarboxylating) (EC 2.3.1.0), encoded by (kb|g.3092.peg.1921) and ((kb|g.3092.peg.1260) or (kb|g.3092.peg.4363) or (kb|g.3092.peg.5277)).
- NADPH + H+ + 6-methyl-3-oxo-heptanoyl-ACP ⇌ NADP + 6-methyl-3-hydroxy-heptanoyl-ACP in the cytosol_0. 6-methyl-3-oxo-heptanoyl-ACP:NADP+ oxidoreductase (EC 1.1.1.0), encoded by (kb|g.3092.peg.3348) or (kb|g.3092.peg.4201) or (kb|g.3092.peg.1804) or (kb|g.3092.peg.1033) or (kb|g.3092.peg.2044) or (kb|g.3092.peg.3242) or (kb|g.3092.peg.1409).
- 6-methyl-3-hydroxy-heptanoyl-ACP ⇌ H2O + 6-methyl-trans-hept-2-enoyl-ACP in the cytosol_0. 6-methyl-3-hydroxy-heptanoyl-ACP hydro-lyase (EC 4.2.1.0), encoded by kb|g.3092.peg.385.
- NADH + H+ + 6-methyl-trans-hept-2-enoyl-ACP → NAD + 6-methyl-heptanoyl-ACP in the cytosol_0. 6-methyl-trans-hept-2-enoyl-ACP:NAD+ oxidoreductase (A-specific) (EC 1.3.1.0), encoded by kb|g.3092.peg.1168.
- H+ + Malonyl-acyl-carrierprotein- + 6-methyl-heptanoyl-ACP → CO2 + ACP + 8-methyl-3-oxo-nonanoyl-ACP in the cytosol_0. 6-methyl-heptanoyl-ACP:malonyl-[acyl-carrier-protein] C-acyltransferase (decarboxylating) (EC 2.3.1.0), encoded by (kb|g.3092.peg.1921) and ((kb|g.3092.peg.1260) or (kb|g.3092.peg.4363) or (kb|g.3092.peg.5277)).
- NADPH + H+ + 8-methyl-3-oxo-nonanoyl-ACP ⇌ NADP + 8-methyl-3-hydroxy-nonanoyl-ACP in the cytosol_0. 8-methyl-3-oxo-nonanoyl-ACP:NADP+ oxidoreductase (EC 1.1.1.0), encoded by (kb|g.3092.peg.3348) or (kb|g.3092.peg.4201) or (kb|g.3092.peg.1804) or (kb|g.3092.peg.1033) or (kb|g.3092.peg.2044) or (kb|g.3092.peg.3242) or (kb|g.3092.peg.1409).
- 8-methyl-3-hydroxy-nonanoyl-ACP ⇌ H2O + 8-methyl-trans-non-2-enoyl-ACP in the cytosol_0. 8-methyl-3-hydroxy-nonanoyl-ACP hydro-lyase (EC 4.2.1.0), encoded by kb|g.3092.peg.385.
- NADH + H+ + 8-methyl-trans-non-2-enoyl-ACP → NAD + 8-methyl-nonanoyl-ACP in the cytosol_0. 8-methyl-trans-non-2-enoyl-ACP:NAD+ oxidoreductase (A-specific) (EC 1.3.1.0), encoded by kb|g.3092.peg.1168.
- H+ + Malonyl-acyl-carrierprotein- + 8-methyl-nonanoyl-ACP → CO2 + ACP + 10-methyl-3-oxo-undecanoyl-ACP in the cytosol_0. 8-methyl-nonanoyl-ACP:malonyl-[acyl-carrier-protein] C-acyltransferase (decarboxylating) (EC 2.3.1.0), encoded by (kb|g.3092.peg.1921) and ((kb|g.3092.peg.1260) or (kb|g.3092.peg.4363) or (kb|g.3092.peg.5277)).
- NADPH + H+ + 10-methyl-3-oxo-undecanoyl-ACP ⇌ NADP + 10-methyl-3-hydroxy-undecanoyl-ACP in the cytosol_0. 10-methyl-3-oxo-undecanoyl-ACP:NADP+ oxidoreductase (EC 1.1.1.0), encoded by (kb|g.3092.peg.3348) or (kb|g.3092.peg.4201) or (kb|g.3092.peg.1804) or (kb|g.3092.peg.1033) or (kb|g.3092.peg.2044) or (kb|g.3092.peg.3242) or (kb|g.3092.peg.1409).
- 10-methyl-3-hydroxy-undecanoyl-ACP ⇌ H2O + 10-methyl-trans-undec-2-enoyl-ACP in the cytosol_0. 10-methyl-3-hydroxy-undecanoyl-ACP hydro-lyase (EC 4.2.1.0), encoded by kb|g.3092.peg.385.
- NADH + H+ + 10-methyl-trans-undec-2-enoyl-ACP → NAD + 10-methyl-undecanoyl-ACP in the cytosol_0. 10-methyl-trans-undec-2-enoyl-ACP:NAD+ oxidoreductase (A-specific) (EC 1.3.1.0), encoded by kb|g.3092.peg.1168.
- H+ + Malonyl-acyl-carrierprotein- + 10-methyl-undecanoyl-ACP → CO2 + ACP + 12-methyl-3-oxo-tridecanoyl-ACP in the cytosol_0. 10-methyl-undecanoyl-ACP:malonyl-[acyl-carrier-protein] C-acyltransferase (decarboxylating) (EC 2.3.1.0), encoded by (kb|g.3092.peg.1921) and ((kb|g.3092.peg.1260) or (kb|g.3092.peg.4363) or (kb|g.3092.peg.5277)).
- NADPH + H+ + 12-methyl-3-oxo-tridecanoyl-ACP ⇌ NADP + 12-methyl-3-hydroxy-tridecanoyl-ACP in the cytosol_0. 12-methyl-3-oxo-tridecanoyl-ACP:NADP+ oxidoreductase (EC 1.1.1.0), encoded by (kb|g.3092.peg.3348) or (kb|g.3092.peg.4201) or (kb|g.3092.peg.1804) or (kb|g.3092.peg.1033) or (kb|g.3092.peg.2044) or (kb|g.3092.peg.3242) or (kb|g.3092.peg.1409).
- 12-methyl-3-hydroxy-tridecanoyl-ACP ⇌ H2O + 12-methyl-trans-tridec-2-enoyl-ACP in the cytosol_0. 12-methyl-3-hydroxy-tridecanoyl-ACP hydro-lyase (EC 4.2.1.0), encoded by kb|g.3092.peg.385.
- NADH + H+ + 12-methyl-trans-tridec-2-enoyl-ACP → NAD + 12-methyl-tridecanoyl-ACP in the cytosol_0. 12-methyl-trans-tridec-2-enoyl-ACP:NAD+ oxidoreductase (A-specific) (EC 1.3.1.0), encoded by kb|g.3092.peg.1168.
- H+ + Malonyl-acyl-carrierprotein- + 12-methyl-tridecanoyl-ACP → CO2 + ACP + 14-methyl-3-oxo-pentadecanoyl-ACP in the cytosol_0. 12-methyl-tridecanoyl-ACP:malonyl-[acyl-carrier-protein] C-acyltransferase (decarboxylating) (EC 2.3.1.0), encoded by (kb|g.3092.peg.1921) and ((kb|g.3092.peg.1260) or (kb|g.3092.peg.4363) or (kb|g.3092.peg.5277)).
- NADPH + H+ + 14-methyl-3-oxo-pentadecanoyl-ACP ⇌ NADP + 14-methyl-3-hydroxy-pentadecanoyl-ACP in the cytosol_0. 14-methyl-3-oxo-pentadecanoyl-ACP:NADP+ oxidoreductase (EC 1.1.1.0), encoded by (kb|g.3092.peg.3348) or (kb|g.3092.peg.4201) or (kb|g.3092.peg.1804) or (kb|g.3092.peg.1033) or (kb|g.3092.peg.2044) or (kb|g.3092.peg.3242) or (kb|g.3092.peg.1409).
- 14-methyl-3-hydroxy-pentadecanoyl-ACP ⇌ H2O + 14-methyl-trans-pentadec-2-enoyl-ACP in the cytosol_0. 14-methyl-3-hydroxy-pentadecanoyl-ACP hydro-lyase (EC 4.2.1.0), encoded by kb|g.3092.peg.385.
- NADH + H+ + 14-methyl-trans-pentadec-2-enoyl-ACP → NAD + 14-methyl-pentadecanoyl-ACP in the cytosol_0. 14-methyl-trans-pentadec-2-enoyl-ACP:NAD+ oxidoreductase (A-specific) (EC 1.3.1.0), encoded by kb|g.3092.peg.1168.
- H+ + hexadecanoyl-acp + Malonyl-acyl-carrierprotein- → CO2 + ACP + 3-Oxooctodecanoyl-ACP in the cytosol_0. 3-Oxooctodecanoyl-ACP:malonyl-[acyl-carrier-protein] C-acyltransferase (decarboxylating) (EC 2.3.1.0), encoded by (kb|g.3092.peg.1921) and ((kb|g.3092.peg.1260) or (kb|g.3092.peg.4363) or (kb|g.3092.peg.5277)).
- NADPH + H+ + 3-Oxooctodecanoyl-ACP ⇌ NADP + 3-Hydroxyoctodecanoyl-ACP in the cytosol_0. 3-Hydroxyoctodecanoyl-ACP:NADP+ oxidoreductase (EC 1.1.1.0), encoded by (kb|g.3092.peg.3348) or (kb|g.3092.peg.4201) or (kb|g.3092.peg.1804) or (kb|g.3092.peg.1033) or (kb|g.3092.peg.2044) or (kb|g.3092.peg.3242) or (kb|g.3092.peg.1409).
- 3-Hydroxyoctodecanoyl-ACP ⇌ H2O + trans-Octodec-2-enoyl-ACP in the cytosol_0. trans-Octodec-2-enoyl-ACP hydro-lyase (EC 4.2.1.0), encoded by kb|g.3092.peg.385.
- NADH + H+ + trans-Octodec-2-enoyl-ACP → NAD + Octodecanoyl-ACP in the cytosol_0. trans-Octodec-2-enoyl-ACP:NAD+ oxidoreductase (A-specific) (EC 1.3.1.0), encoded by kb|g.3092.peg.1168.
- H2O + 1,3-Bisphospho-D-glycerate → Phosphate + 2 H+ + 3-Phosphoglycerate in the cytosol_0. 3-Phospho-D-glyceroyl phosphate phosphohydrolase (EC 3.6.1.7), encoded by kb|g.3092.peg.2645.
- NAD + TTP ⇌ NADP + dTDP in the cytosol_0. NAD kinase (dTTP) (EC 2.7.1.23), encoded by kb|g.3092.peg.3938.
- 24 UDP-N-acetylglucosamine + Myristoyllipoteichoic acid (n=24), linked, unsubstituted ⇌ 24 UDP + Myristoyllipoteichoic acid (n=24), linked, N-acetyl-D-glucosamine in the cytosol_0. myristoyl-lipoteichoic acid synthesis (n=24), linked, N-acetylglucosamine substituted (EC 2.7.8.-), encoded by kb|g.3092.peg.4136.
- ATP + CoA + H+ + fa3 → PPi + AMP + fa3coa in the cytosol_0. FACOAL150(ISO) (EC 6.2.1.3), encoded by kb|g.3092.peg.907.
- ATP + NH3 + Undecaprenyl-diphospho-N-acetylmuramoyl--N-acetylglucosamine-L-ala-D-glu-meso-2-6-diaminopimeloyl-D-ala-D-ala → ADP + Phosphate + H+ + Undecaprenyl-diphospho-N-acetylmuramoyl-(N-acetylglucosamine)-L-alanyl-D-glutaminyl-meso-2,6-diaminopimeloyl-D-alanyl-D-alanine in the cytosol_0. Undecaprenyl-diphospho-N-acetylmuramoyl-(N-acetylglucosamine)- (EC 6.3.1.2), encoded by kb|g.3092.peg.4620.
- H2O + DKDI → H+ + DKH in the cytosol_0. rxn03931 (EC 3.7.1.-), encoded by kb|g.3092.peg.3124.
- ATP + DKH ⇌ ADP + DKHP in the cytosol_0. ATP:5-dehydro-2-deoxy-D-gluconate 6-phosphotransferase, encoded by (kb|g.3092.peg.3409) and (kb|g.3092.peg.3173).
- → Protein biosynthesis in the cytosol_0. Protein biosynthesis, encoded by (kb|g.3092.peg.3687) and (kb|g.3092.peg.4535) and (kb|g.3092.peg.4591) and (kb|g.3092.peg.4183) and (kb|g.3092.peg.4614) and (kb|g.3092.peg.5093) and (kb|g.3092.peg.759) and (kb|g.3092.peg.4324) and (kb|g.3092.peg.4511) and (kb|g.3092.peg.4610) and ((kb|g.3092.peg.535) or (kb|g.3092.peg.4561)) and (kb|g.3092.peg.2676) and (kb|g.3092.peg.1270) and ((kb|g.3092.peg.5027) or (kb|g.3092.peg.4998)) and (kb|g.3092.peg.1702) and (kb|g.3092.peg.4525) and (kb|g.3092.peg.4567) and (kb|g.3092.peg.4493) and (kb|g.3092.peg.2045) and (kb|g.3092.peg.365) and (kb|g.3092.peg.3599) and (kb|g.3092.peg.4326) and (kb|g.3092.peg.1808) and unknown gene and (kb|g.3092.peg.1449) and (kb|g.3092.peg.295) and (kb|g.3092.peg.4162) and (kb|g.3092.peg.4158) and (kb|g.3092.peg.537) and (kb|g.3092.peg.4010) and (kb|g.3092.peg.4289) and (kb|g.3092.peg.4072) and (kb|g.3092.peg.4940) and (kb|g.3092.peg.4985) and (kb|g.3092.peg.3538) and (kb|g.3092.peg.1612) and (kb|g.3092.peg.1388) and (kb|g.3092.peg.1239) and (kb|g.3092.peg.2230) and (kb|g.3092.peg.4059) and (kb|g.3092.peg.4476) and (kb|g.3092.peg.279) and (kb|g.3092.peg.4209) and (kb|g.3092.peg.5023) and (kb|g.3092.peg.4349) and (kb|g.3092.peg.4745) and (kb|g.3092.peg.528) and (kb|g.3092.peg.4390) and (kb|g.3092.peg.2285) and (kb|g.3092.peg.4147) and (kb|g.3092.peg.4807) and (kb|g.3092.peg.4748) and unknown gene and (kb|g.3092.peg.4713) and (kb|g.3092.peg.3881) and (kb|g.3092.peg.3137) and (kb|g.3092.peg.3490) and unknown gene and (kb|g.3092.peg.4594) and (kb|g.3092.peg.4587) and (kb|g.3092.peg.4056) and (kb|g.3092.peg.4182) and (kb|g.3092.peg.4344) and (kb|g.3092.peg.4166) and (kb|g.3092.peg.943) and (kb|g.3092.peg.4104) and (kb|g.3092.peg.4309) and (kb|g.3092.peg.5063) and (kb|g.3092.peg.4179) and (kb|g.3092.peg.35) and (kb|g.3092.peg.4245) and (kb|g.3092.peg.3519) and ((kb|g.3092.peg.4450) or (kb|g.3092.peg.665)) and (kb|g.3092.peg.3433) and (kb|g.3092.peg.3611) and (kb|g.3092.peg.4568) and (kb|g.3092.peg.4643).
- 24 UDP-N-acetylglucosamine + Anteisoheptadecanoyllipoteichoic acid (n=24), linked, unsubstituted ⇌ 24 UDP + Anteisoheptadecanoyllipoteichoic acid (n=24), linked, N-acetyl-D-glucosamine in the cytosol_0. anteisoheptadecanoyl-lipoteichoic acid synthesis (n=24), linked, N-acetylglucosamine substituted (EC 2.7.8.-), encoded by kb|g.3092.peg.4136.
- H+ + ALCTT → CO2 + ACTN in the cytosol_0. 2-Acetolactate carboxy-lyase (EC 4.1.1.5), encoded by kb|g.3092.peg.2084.
- → DNA replication in the cytosol_0. DNA replication, encoded by (kb|g.3092.peg.2115) and (kb|g.3092.peg.2517) and (kb|g.3092.peg.3991) and unknown genes and (kb|g.3092.peg.2074) and (kb|g.3092.peg.8) and unknown genes and ((kb|g.3092.peg.4374) or (kb|g.3092.peg.4006) or (kb|g.3092.peg.3505)) and unknown gene and (kb|g.3092.peg.1631) and unknown gene and (kb|g.3092.peg.3942) and (kb|g.3092.peg.1004) and (kb|g.3092.peg.3562) and (kb|g.3092.peg.538) and (kb|g.3092.peg.4037) and (kb|g.3092.peg.2720) and (kb|g.3092.peg.4526) and unknown gene and (kb|g.3092.peg.3072) and (kb|g.3092.peg.3300).
- H2O + Adenosine 3-5-bisphosphate → Phosphate + AMP + H+ in the cytosol_0. Adenosine 3',5'-bisphosphate 3'(2')-phosphohydrolase (EC 3.1.3.7), encoded by kb|g.3092.peg.5274.
- NADH + H+ + (2E)-Tetradecenoyl-CoA → NAD + Myristoyl-CoA in the cytosol_0. acyl-CoA dehydrogenase (tetradecanoyl-CoA), encoded by kb|g.3092.peg.708.
- FADH2 + Ubiquinone-8 → FAD + Ubiquinol-8 in the cytosol_0. succinate dehyrdogenase, encoded by (((kb|g.3092.peg.5212) or (kb|g.3092.peg.2205)) and ((kb|g.3092.peg.5167) or (kb|g.3092.peg.2373))) or (kb|g.3092.peg.2305) or (kb|g.3092.peg.2432).
- O2 + Taurine + FMNH2 → H2O + FMN + Sulfite + Aminoacetaldehyde in the cytosol_0. FMN-dependent monooxygenase (taurine) (EC 1.14.14.5), encoded by kb|g.3092.peg.2352.
- NADP + Protein dithiol ⇌ NADPH + H+ + Protein disulfide in the cytosol_0. NADPH:protein-disulfide oxidoreductase (EC 1.8.1.8), encoded by kb|g.3092.peg.5162.
- ALCTT ⇌ 2-Oxo-3-hydroxyisovalerate in the cytosol_0. 2-Acetolactate methylmutase (EC 5.4.99.3), encoded by kb|g.3092.peg.4727.
- O2 + FMNH2 + Isethionate → H2O + FMN + Sulfite + Glycolaldehyde in the cytosol_0. FMNH2-dependent monooxygenase (EC 1.14.14.5), encoded by kb|g.3092.peg.2352.
- H2O + AIR ⇌ 0.5 O2 + Phosphate + 2 H+ + Glycolaldehyde + Toxopyrimidine in the cytosol_0. 4-amino-5-hydroxymethyl-2-methylpyrimidine synthetase, encoded by kb|g.3092.peg.4795.
- O2 + 2-Octaprenyl-6-methoxyphenol → H2O + 2-Octaprenyl-6-methoxy-1,4-benzoquinone in the cytosol_0. 2-octaprenyl-6-methoxyphenol hydroxylase, encoded by kb|g.3092.peg.3818.
- 24 UDP-N-acetylglucosamine + Isohexadecanoyllipoteichoic acid (n=24), linked, unsubstituted ⇌ 24 UDP + Isohexadecanoyllipoteichoic acid (n=24), linked, N-acetyl-D-glucosamine in the cytosol_0. isohexadecanoyl-lipoteichoic acid synthesis (n=24), linked, N-acetylglucosamine substituted (EC 2.7.8.-), encoded by kb|g.3092.peg.4136.
- 24 UDP-N-acetylglucosamine + Stearoyllipoteichoic acid (n=24), linked, unsubstituted ⇌ 24 UDP + Stearoyllipoteichoic acid (n=24), linked, N-acetyl-D-glucosamine in the cytosol_0. stearoyl-lipoteichoic acid synthesis (n=24), linked, N-acetylglucosamine substituted (EC 2.7.8.-), encoded by kb|g.3092.peg.4136.
- ATP + CoA + H+ + fa6 → PPi + AMP + fa6coa in the cytosol_0. FACOAL160(ISO) (EC 6.2.1.3), encoded by kb|g.3092.peg.907.
- H2O + Salicin-6P → D-glucose-6-phosphate + Saligenin in the cytosol_0. Salicin 6-phosphate glucohydrolase, encoded by (kb|g.3092.peg.2547) or (kb|g.3092.peg.3444) or (kb|g.3092.peg.3015).
- H2O + Arbutin-6P ⇌ D-glucose-6-phosphate + Quinol in the cytosol_0. Arbutin 6-phosphate glucohydrolase (EC 3.2.1.86), encoded by (kb|g.3092.peg.2547) or (kb|g.3092.peg.3444) or (kb|g.3092.peg.3015).
- H2O + cellobiose 6-phoshate → D-Glucose + D-glucose-6-phosphate in the cytosol_0. 6-Phospho-beta-D-glucosyl-(1,4)-D-gluxose glucohydrolase (EC 3.2.1.86), encoded by (kb|g.3092.peg.2547) or (kb|g.3092.peg.3444) or (kb|g.3092.peg.3015).
- NAD + Dihydrolipoamide ⇌ NADH + H+ + Lipoamide in the cytosol_0. Dihydrolipoamide:NAD+ oxidoreductase (EC 1.8.1.4), encoded by (kb|g.3092.peg.650) or (kb|g.3092.peg.650).
- Acetyl-CoA + dTDP-4-amino-4,6-dideoxy-D-glucose → CoA + H+ + dTDP-4-acetamido-4,6-dideoxy-D-galactose in the cytosol_0. dTDP-4-amino-4,6-dideoxy-D-glucose acetyltransferase, encoded by kb|g.3092.peg.4399.
- H2O + ATP + GTP + Sulfate ⇌ Phosphate + PPi + GDP + APS in the cytosol_0. Sulfate adenyltransferase, encoded by (kb|g.3092.peg.3316) and (kb|g.3092.peg.3697).
- APS + trdrd → AMP + Sulfite + trdox in the cytosol_0. APSPTi (EC 1.8.4.10), encoded by (kb|g.3092.peg.3770) and unknown gene.
- H2O + trdox + Peptide-L-methionine ⇌ trdrd + Peptide-L-methionine (R)-S-oxide in the cytosol_0. peptide-methionine:thioredoxin-disulfide S-oxidoreductase (EC 1.8.4.12), encoded by kb|g.3092.peg.1549.
- H2S2O3 + O-Acetyl-L-serine + trdrd → Acetate + Sulfite + L-Cysteine + trdox in the cytosol_0. cysteine synthase (Thiosulfate) (EC 2.5.1.47, 2.5.1.49), encoded by kb|g.3092.peg.3849.
- H2O2 + trdrd → 2 H2O + trdox in the cytosol_0. hydrogen peroxide reductase (thioredoxin) (EC 1.11.1.-), encoded by kb|g.3092.peg.4897.
- → RNA transcription in the cytosol_0. RNA transcription, encoded by (kb|g.3092.peg.3821) and (kb|g.3092.peg.3960) and (kb|g.3092.peg.4231) and unknown gene and (kb|g.3092.peg.4653) and unknown gene and (kb|g.3092.peg.1873) and (kb|g.3092.peg.3347) and (kb|g.3092.peg.4747) and (kb|g.3092.peg.3396) and (kb|g.3092.peg.4581) and (kb|g.3092.peg.3455) and (kb|g.3092.peg.4184).
- ATP + CoA + H+ + fa11 → PPi + AMP + fa11coa in the cytosol_0. FACOAL170(ISO) (EC 6.2.1.3), encoded by kb|g.3092.peg.907.
- Acetyl-CoA + Maltose → CoA + Acetyl-maltose in the cytosol_0. Acetyl-CoA:maltose O-acetyltransferase (EC 2.3.1.79), encoded by kb|g.3092.peg.247.
- Citrate ⇌ Isocitrate in the cytosol_0. citrate hydro-lyase (EC 4.2.1.3), encoded by unknown gene and (kb|g.3092.peg.377) and (kb|g.3092.peg.1423) and unknown gene and (kb|g.3092.peg.1423).
- L-Lactate + Ubiquinone-8 → Pyruvate + Ubiquinol-8 in the cytosol_0. L-Lactate dehydrogenase (ubiquinone) (EC 1.1.2.3), encoded by kb|g.3092.peg.3629.
- NADPH + 2 O2 + 2 NO ⇌ NADP + H+ + 2 Nitrate in the cytosol_0. nitric oxide, NADPH2:oxygen oxidoreductase (EC 1.14.12.17), encoded by kb|g.3092.peg.3268.
- NADH + 2 O2 + 2 NO ⇌ NAD + H+ + 2 Nitrate in the cytosol_0. nitric oxide, NAD(P)H2:oxygen oxidoreductase (EC 1.14.12.17), encoded by kb|g.3092.peg.3268.
- O2 + FMNH2 + hexanesulfonate → H2O + FMN + Sulfite + hexanal in the cytosol_0. FMN-dependent monooxygenase (hexanesulfonate), encoded by kb|g.3092.peg.2352.
- NADH + H+ + (2E)-Dodecenoyl-CoA → NAD + Lauroyl-CoA in the cytosol_0. acyl-CoA dehydrogenase (dodecanoyl-CoA), encoded by kb|g.3092.peg.708.
- ATP + CoA + H+ + fa1 → PPi + AMP + fa1coa in the cytosol_0. FACOAL140(ISO) (EC 6.2.1.3), encoded by kb|g.3092.peg.907.
- NADH + H+ + (2E)-Hexadecenoyl-CoA → NAD + Palmitoyl-CoA in the cytosol_0. acyl-CoA dehydrogenase (hexadecanoyl-CoA), encoded by kb|g.3092.peg.708.
- NADPH + H+ + 2,5-diketo-D-gluconate ⇌ NADP + 2-Dehydro-L-gulonate in the cytosol_0. 2,5-diketo-D-gluconate reductase (EC 1.1.1.-, 1.1.1.274), encoded by (kb|g.3092.peg.3670) and (kb|g.3092.peg.728).
- NADH + H+ + 2-C-methyl-D-erythritol2-4-cyclodiphosphate → H2O + NAD + 1-Hydroxy-2-methyl-2-butenyl 4-diphosphate in the cytosol_0. MECDPDH, encoded by kb|g.3092.peg.3010.
- dATP + GMP ⇌ GDP + dADP in the cytosol_0. guanylate kinase (GMP:dATP), encoded by (kb|g.3092.peg.3441) or (kb|g.3092.peg.4700).
- ATP + CoA + H+ + fa4 → PPi + AMP + fa4coa in the cytosol_0. FACOAL150(anteiso) (EC 6.2.1.3), encoded by kb|g.3092.peg.907.
- 24 UDP-N-acetylglucosamine + Palmitoyllipoteichoic acid (n=24), linked, unsubstituted ⇌ 24 UDP + Palmitoyllipoteichoic acid (n=24), linked, N-acetyl-D-glucosamine in the cytosol_0. palmitoyl-lipoteichoic acid synthesis (n=24), linked, N-acetylglucosamine substituted (EC 2.7.8.-), encoded by kb|g.3092.peg.4136.
- AMP + H+ + Triphosphate ⇌ ADP + PPi in the cytosol_0. adenylate kinase (Inorganic triphosphate), encoded by kb|g.3092.peg.364.
- 24 UDP-N-acetylglucosamine + Isotetradecanoyllipoteichoic acid (n=24), linked, unsubstituted ⇌ 24 UDP + Isotetradecanoyllipoteichoic acid (n=24), linked, N-acetyl-D-glucosamine in the cytosol_0. isotetradecanoyl-lipoteichoic acid synthesis (n=24), linked, N-acetylglucosamine substituted (EC 2.7.8.-), encoded by kb|g.3092.peg.4136.
- ATP + CoA + H+ + fa12 → PPi + AMP + fa12coa in the cytosol_0. FACOAL170(anteiso) (EC 6.2.1.3), encoded by kb|g.3092.peg.907.
- 24 UDP-N-acetylglucosamine + Isoheptadecanoyllipoteichoic acid (n=24), linked, unsubstituted ⇌ 24 UDP + Isoheptadecanoyllipoteichoic acid (n=24), linked, N-acetyl-D-glucosamine in the cytosol_0. isoheptadecanoyl-lipoteichoic acid synthesis (n=24), linked, N-acetylglucosamine substituted (EC 2.7.8.-), encoded by kb|g.3092.peg.4136.
- ATP + NH3 + Undecaprenyl-diphospho-N-acetylmuramoyl-(N-acetylglucosamine)-L-alanyl-D-glutamyl-L-lysyl-D-alanyl-D-alanine → ADP + Phosphate + H+ + Undecaprenyl-diphospho-N-acetylmuramoyl-(N-acetylglucosamine)-L-alanyl-D-glutaminyl-L-lysyl-D-alanyl-D-alanine in the cytosol_0. Undecaprenyl-diphospho-N-acetylmuramoyl-(N-acetylglucosamine)- (EC 6.3.1.2), encoded by kb|g.3092.peg.4620.
- NAD + 3-Hydroxyisobutyrate ⇌ NADH + H+ + 3-Oxo-2-methylpropanoate in the cytosol_0. 3-Hydroxy-2-methylpropanoate:NAD+ oxidoreductase (EC 1.1.1.31), encoded by (kb|g.3092.peg.3639) or (kb|g.3092.peg.4866).
- NAD + CoA + 3-Oxo-2-methylpropanoate ⇌ NADH + CO2 + Propionyl-CoA in the cytosol_0. 2-Methyl-3-oxopropanoate:NAD+ oxidoreductase (CoA-propanoylating) (EC 1.2.1.27), encoded by kb|g.3092.peg.3101.
- H2O + gly-pro-L → Glycine + H+ + L-Proline in the cytosol_0. aminopeptidase, encoded by (kb|g.3092.peg.3603) or (kb|g.3092.peg.593) or (kb|g.3092.peg.2537) or (kb|g.3092.peg.2906) or (kb|g.3092.peg.2537) or (kb|g.3092.peg.900) or ((kb|g.3092.peg.3554) or (kb|g.3092.peg.4634)).
- H2O + Ala-Leu → L-Alanine + L-Leucine in the cytosol_0. aminopeptidase (EC 3.4.13.18), encoded by (kb|g.3092.peg.3603) or (kb|g.3092.peg.593) or (kb|g.3092.peg.2537) or (kb|g.3092.peg.2906) or (kb|g.3092.peg.2537) or (kb|g.3092.peg.900) or ((kb|g.3092.peg.3554) or (kb|g.3092.peg.4634)).
- 24 UDP-N-acetylglucosamine + Anteisopentadecanoyllipoteichoic acid (n=24), linked, unsubstituted ⇌ 24 UDP + Anteisopentadecanoyllipoteichoic acid (n=24), linked, N-acetyl-D-glucosamine in the cytosol_0. anteisopentadecanoyl-lipoteichoic acid synthesis (n=24), linked, N-acetylglucosamine substituted (EC 2.7.8.-), encoded by kb|g.3092.peg.4136.
- H+ + Malonate → CO2 + Acetate in the cytosol_0. malonate decarboxylase (EC 4.1.1.88, 4.1.1.89), encoded by (kb|g.3092.peg.4051) and (kb|g.3092.peg.4982) and (kb|g.3092.peg.4317) and (kb|g.3092.peg.4629) and (kb|g.3092.peg.4412) and (kb|g.3092.peg.4883) and (kb|g.3092.peg.4698).
- O2 + FMNH2 + ethanesulfonate → H2O + FMN + Acetaldehyde + Sulfite in the cytosol_0. FMNH2-dependent monooxygenase (ethanesulfonate), encoded by kb|g.3092.peg.2352.
- Acetyl-CoA + Spermidine → CoA + H+ + N8-Acetylspermidine in the cytosol_0. Spermidine acetyltransferase (N8) (EC 2.3.1.57), encoded by kb|g.3092.peg.1841.
- NADH + H+ + (2E)-Decenoyl-CoA → NAD + Decanoyl-CoA in the cytosol_0. acyl-CoA dehydrogenase (decanoyl-CoA), encoded by kb|g.3092.peg.708.
- 24 UDP-N-acetylglucosamine + Isopentadecanoyllipoteichoic acid (n=24), linked, unsubstituted ⇌ 24 UDP + Isopentadecanoyllipoteichoic acid (n=24), linked, N-acetyl-D-glucosamine in the cytosol_0. isopentadecanoyl-lipoteichoic acid synthesis (n=24), linked, N-acetylglucosamine substituted (EC 2.7.8.-), encoded by kb|g.3092.peg.4136.
- Succinylbenzoyl-CoA → CoA + 1-4-Dihydroxy-2-naphthoate in the cytosol_0. O-Succinylbenzoyl-CoA 1,4-dihydroxy-2-naphthoate-lyase (EC 4.1.3.36), encoded by kb|g.3092.peg.3180.
- O2 + 2 2-Methylbutyryl-CoA ⇌ 2 H2O + 2 Tiglyl-CoA in the cytosol_0. (S)-2-methylbutanoyl-CoA:oxygen 2,3-oxidoreductase (EC 1.3.99.2), encoded by kb|g.3092.peg.708.
- O2 + FMNH2 + butanesulfonate → H2O + FMN + Sulfite + Butanal in the cytosol_0. FMNH2-dependent monooxygenase (butanesulfonate) (EC 1.14.14.5), encoded by kb|g.3092.peg.2352.
- H2O + 5-Hydroxyisourate → CO2 + (R)-Allantoin in the cytosol_0. rxn04132, encoded by unknown gene.
- H2O + 5-Hydroxyisourate → CO2 + Allantoin in the cytosol_0. rxn04133, encoded by unknown gene.
- Isopentenyldiphosphate + all-trans-Hexaprenyl diphosphate → PPi + all-trans-Heptaprenyl diphosphate in the cytosol_0. trans-hexaprenyltranstransferase (EC 2.5.1.-, 2.5.1.30), encoded by unknown gene.
- ATP + heptosyl-heptosyl-kdo2-lipidA → ADP + phospho-heptosyl-heptosyl-kdo2-lipidA in the cytosol_0. LPS heptose kinase I (LPS core synthesis), encoded by unknown gene.
- ADP-L-glycero-D-manno-heptose + phospho-heptosyl-heptosyl-kdo2-lipidA ⇌ ADP + heptosyl-phospho-heptosyl-heptosyl-kdo2-lipidA in the cytosol_0. heptosyltransferase III (LPS core synthesis), encoded by kb|g.3092.peg.3838.
- ATP + heptosyl-phospho-heptosyl-heptosyl-kdo2-lipidA → ADP + phospho-heptosyl-phospho-heptosyl-heptosyl-kdo2-lipidA in the cytosol_0. LPS heptose kinase II (LPS core synthesis), encoded by unknown gene.
- CMP-KDO + phospho-heptosyl-phospho-heptosyl-heptosyl-kdo2-lipidA → CMP + kdo-phospho-heptosyl-phospho-heptosyl-heptosyl-kdo2-lipidA in the cytosol_0. 3-deoxy-D-manno-octulosonic acid transferase III (LPS core biosynthesis), encoded by unknown gene.
- dTDP-rhamnose + kdo-phospho-heptosyl-phospho-heptosyl-heptosyl-kdo2-lipidA → dTDP + inner core oligosaccharide lipid A in the cytosol_0. rhamnosyltransferase I (LPS core biosynthesis), encoded by unknown gene.
- UDP-glucose + inner core oligosaccharide lipid A ⇌ UDP + glucosyl-inner core oligosaccharide lipid A in the cytosol_0. glucosyltransferase I (LPS core synthesis), encoded by kb|g.3092.peg.3929.
- UDP-glucose + glucosyl-inner core oligosaccharide lipid A → UDP + galactosyl-glucosyl-inner core oligosaccharide lipid A in the cytosol_0. galactosyltransferase I (LPS core synthesis), encoded by unknown gene.
- UDP-glucose + galactosyl-glucosyl-inner core oligosaccharide lipid A → UDP + glucosyl-galactosyl-glucosyl-inner core oligosaccharide lipid A in the cytosol_0. glucosyltransferase II (LPS core synthesis), encoded by unknown gene.
- UDP-glucose + glucosyl-galactosyl-glucosyl-inner core oligosaccharide lipid A → UDP + glucosyl-glucosyl-galactosyl-glucosyl-inner core oligosaccharide lipid A in the cytosol_0. glucosyltransferase III (LPS core synthesis), encoded by unknown gene.
- ADP-L-glycero-D-manno-heptose + glucosyl-glucosyl-galactosyl-glucosyl-inner core oligosaccharide lipid A → ADP + core oligosaccharide lipid A in the cytosol_0. heptosyltransferase IV (LPS core synthesis), encoded by unknown gene.
- L-Serine + Homocysteine ⇌ H2O + Cystathionine in the cytosol_0. L-Serine hydro-lyase (adding homocysteine) (EC 4.2.1.22), encoded by kb|g.3092.peg.1477.
- H2O + Cystathionine → NH3 + Pyruvate + Homocysteine in the cytosol_0. Cystathionine L-homocysteine-lyase (deaminating) (EC 4.4.1.8), encoded by kb|g.3092.peg.3698.
- Acetyl-CoA + Carboxybiotin-carboxyl-carrier protein → Malonyl-CoA + Holo-[carboxylase] in the cytosol_0. Acetyl-CoA:carbon-dioxide ligase (ADP-forming) (EC 6.4.1.2), encoded by (kb|g.3092.peg.3706) and (kb|g.3092.peg.817).
- ATP + H2CO3 + Holo-[carboxylase] ⇌ ADP + Phosphate + H+ + Carboxybiotin-carboxyl-carrier protein in the cytosol_0. biotin-carboxyl-carrier-protein:carbon-dioxide ligase (ADP-forming) (EC 6.3.4.14), encoded by (kb|g.3092.peg.4646) and (kb|g.3092.peg.4046) and (kb|g.3092.peg.4040) and (kb|g.3092.peg.4040).